One subsystem of 887929.3 (emmamglass/ProbioticsAndWomensHealth), a genome-scale metabolic model of Pseudoramibacter alactolyticus ATCC 23263: 3 reactions and 2 genes.
The model file names no subsystems; reactions are grouped by the subsystem or pathway that their identifiers have in BiGG, VMH, KEGG or MetaCyc, so a group may be only a fragment of its pathway.
Identifiers like mdv:C5Q96_05340 are KEGG genes, often of other species, which seem to stand in for this genome's matching genes.

- 3-Hydroxy-5-methylhex-4-enoyl-CoA + NAD ⇌ 5-Methyl-3-oxo-4-hexenoyl-CoA + NADH + H+ in the cytosol. 3-hydroxy-5-methylhex-4-enoyl-CoA:NAD+ oxidoreductase (EC 1.1.1.35), encoded by mdv:C5Q96_05340.
- CoA + 5-Methyl-3-oxo-4-hexenoyl-CoA ⇌ Dimethylacryloyl-CoA + Acetyl-CoA in the cytosol. 3-methylcrotonyl-CoA:acetyl-CoA C-acyltransferase (EC 2.3.1.-, 2.3.1.16), encoded by hhb:Hhub_3356.
- 7-Methyl-3-oxo-6-octenoyl-CoA + CoA ⇌ 5-Methylhex-4-enoyl-CoA + Acetyl-CoA in the cytosol. 7-methyl-3-oxo-6-octenoyl-CoA:acetyl-CoA C-acyltransferase (EC 2.3.1.-, 2.3.1.16), encoded by hhb:Hhub_3356.

Subsystem: Geraniol degradation